Exchange and demand reactions in Phocaeicola vulgatus
Subsystem of 821.4637 (emmamglass/ProbioticsAndWomensHealth), a genome-scale metabolic model of Phocaeicola vulgatus. It holds 48 reactions.

Boundary reactions, cytosol, leaves the system: Biomass.
Boundary reactions, extracellular, both ways: L-Histidine; K+; L-Tryptophan; Trithionate; Cl-; Nitrite; Sulfate; Pyridoxol; Nitrate; Co2+; Thyminose; Ca2+; BIOT; L-Valine; Deoxyuridine; Nicotinamide; L-Methionine; L-Tyrosine; L-Leucine; Mg; Phosphate; L-Proline; L-Phenylalanine; Thiamin; Na+; Mn2+; Fe2+; Folate; Inosine; PAN; H2O; Riboflavin; Menaquinol 8; H+; L-Alanine; L-Arginine; L-Asparagine; L-Aspartate; L-Cysteine; L-Glutamine; L-Glutamate; Glycine; L-Isoleucine; L-Lysine; L-Serine; L-Threonine; D-Glucose.